A KEGG organism pathway
Organism: Streptomyces durmitorensis (Prokaryotes > Bacteria > Actinomycetota > Streptomyces) (part 10 of 10)
The steps and any description are KEGG's general ones. This genome's genes are matched to them by orthology.

## Further reactions
  2-Deoxy-D-ribose 5-phosphate <=> Deoxyribose. 2-Deoxy-D-ribose 5-phosphate + ADP <=> Deoxyribose + ATP (R02750, EC 2.7.1.15). Catalysed by ribokinase: M4V62_11080, rbsK.
  3-Oxoacyl-[acyl-carrier protein] <=> (3R)-3-Hydroxyacyl-[acyl-carrier protein]. (3R)-3-Hydroxyacyl-[acyl-carrier protein] + NADP+ <=> 3-Oxoacyl-[acyl-carrier protein] + NADPH + H+ (R02767, EC 1.1.1.100). Catalysed by 3-oxoacyl-[acyl-carrier protein] reductase: M4V62_02160, M4V62_05375, M4V62_08220, M4V62_09875, M4V62_12635, M4V62_19280, M4V62_31915, M4V62_32300, fabG, M4V62_42335.
  UDP-N-acetylmuramoyl-L-alanine <=> UDP-N-acetylmuramoyl-L-alanyl-D-glutamate. ATP + UDP-N-acetylmuramoyl-L-alanine + D-Glutamate <=> ADP + Orthophosphate + UDP-N-acetylmuramoyl-L-alanyl-D-glutamate (R02783, EC 6.3.2.9). Catalysed by UDP-N-acetylmuramoylalanine--D-glutamate ligase: murD (M4V62_30675).
  UDP-N-acetylmuramoyl-L-alanyl-gamma-D-glutamyl-L-lysine <=> UDPMurNAc(oyl-L-Ala-D-gamma-Glu-L-Lys-D-Ala-D-Ala). ATP + UDP-N-acetylmuramoyl-L-alanyl-gamma-D-glutamyl-L-lysine + D-Alanyl-D-alanine <=> ADP + Orthophosphate + UDPMurNAc(oyl-L-Ala-D-gamma-Glu-L-Lys-D-Ala-D-Ala) (R04573, EC 6.3.2.10). Catalysed by UDP-N-acetylmuramoyl-tripeptide--D-alanyl-D-alanine ligase: M4V62_30665.
  UDPMurNAc(oyl-L-Ala-D-gamma-Glu-L-Lys-D-Ala-D-Ala) <=> MurAc(oyl-L-Ala-D-gamma-Glu-L-Lys-D-Ala-D-Ala)-diphospho-undecaprenol. UDPMurNAc(oyl-L-Ala-D-gamma-Glu-L-Lys-D-Ala-D-Ala) + di-trans,poly-cis-Undecaprenyl phosphate <=> UMP + MurAc(oyl-L-Ala-D-gamma-Glu-L-Lys-D-Ala-D-Ala)-diphospho-undecaprenol (R05629, EC 2.7.8.13). Catalysed by phospho-N-acetylmuramoyl-pentapeptide-transferase: mraY.
  MurAc(oyl-L-Ala-D-gamma-Glu-L-Lys-D-Ala-D-Ala)-diphospho-undecaprenol <=> Undecaprenyl-diphospho-N-acetylmuramoyl-(N-acetylglucosamine)-L-alanyl-gamma-D-glutamyl-L-lysyl-D-alanyl-D-alanine. MurAc(oyl-L-Ala-D-gamma-Glu-L-Lys-D-Ala-D-Ala)-diphospho-undecaprenol + UDP-N-acetyl-alpha-D-glucosamine <=> Undecaprenyl-diphospho-N-acetylmuramoyl-(N-acetylglucosamine)-L-alanyl-gamma-D-glutamyl-L-lysyl-D-alanyl-D-alanine + UDP (R05662, EC 2.4.1.227). Catalysed by UDP-N-acetylglucosamine--N-acetylmuramyl-(pentapeptide) pyrophosphoryl-undecaprenol N-acetylglucosamine transferase: M4V62_14595, murG.
  Undecaprenyl-diphospho-N-acetylmuramoyl-(N-acetylglucosamine)-L-alanyl-gamma-D-glutamyl-L-lysyl-D-alanyl-D-alanine <=> Undecaprenyl-diphospho-N-acetylmuramoyl-(N-acetylglucosamine)-L-alanyl-D-isoglutaminyl-L-lysyl-D-alanyl-D-alanine. ATP + Undecaprenyl-diphospho-N-acetylmuramoyl-(N-acetylglucosamine)-L-alanyl-gamma-D-glutamyl-L-lysyl-D-alanyl-D-alanine + Ammonia <=> ADP + Orthophosphate + Undecaprenyl-diphospho-N-acetylmuramoyl-(N-acetylglucosamine)-L-alanyl-D-isoglutaminyl-L-lysyl-D-alanyl-D-alanine (R05030, EC 6.3.5.13). Catalysed by lipid II isoglutaminyl synthase (glutamine-hydrolysing): M4V62_04745; lipid II isoglutaminyl synthase (glutamine-hydrolysing): M4V62_04740.
  XTP <=> Xanthosine 5'-phosphate. XTP + H2O <=> Xanthosine 5'-phosphate + Diphosphate (R02720, EC 3.6.1.66). Catalysed by XTP/dITP diphosphohydrolase: rdgB.
  Pantetheine <=> Pantetheine 4'-phosphate. ATP + Pantetheine <=> ADP + Pantetheine 4'-phosphate (R02971, EC 2.7.1.33). Catalysed by type I pantothenate kinase: coaA; type III pantothenate kinase: M4V62_19880.
  UDP-N-acetylmuramoyl-L-alanine <=> UDP-N-acetylmuramate. ATP + UDP-N-acetylmuramate + L-Alanine <=> ADP + Orthophosphate + UDP-N-acetylmuramoyl-L-alanine (R03193, EC 6.3.2.8). Catalysed by UDP-N-acetylmuramate--alanine ligase: murC (M4V62_11170).
  O-Acetyl-L-homoserine <=> L-Cystathionine. O-Acetyl-L-homoserine + L-Cysteine <=> L-Cystathionine + Acetate (R03217, EC 2.5.1.48). Catalysed by cystathionine gamma-synthase: M4V62_16920.
  4-Trimethylammoniobutanal <=> 4-Trimethylammoniobutanoate. 4-Trimethylammoniobutanal + NAD+ + H2O <=> 4-Trimethylammoniobutanoate + NADH + H+ (R03283, EC 1.2.1.3). Catalysed by aldehyde dehydrogenase (NAD+): M4V62_17155, M4V62_20090, M4V62_29245, M4V62_33220, M4V62_36135, M4V62_40005.
  2-Carboxy-2,5-dihydro-5-oxofuran-2-acetate <=> 3-Carboxy-cis,cis-muconate (R03307, EC 5.5.1.2). Catalysed by 3-carboxy-cis,cis-muconate cycloisomerase: M4V62_08145.
  3-Carboxy-cis,cis-muconate <=> 3,4-Dihydroxybenzoate. 3,4-Dihydroxybenzoate + Oxygen <=> 3-Carboxy-cis,cis-muconate (R01631, EC 1.13.11.3). Catalysed by protocatechuate 3,4-dioxygenase, alpha subunit: pcaG (M4V62_08140); protocatechuate 3,4-dioxygenase, beta subunit: pcaH (M4V62_08135).
  2-Carboxy-2,5-dihydro-5-oxofuran-2-acetate <=> 2-Oxo-2,3-dihydrofuran-5-acetate. 2-Carboxy-2,5-dihydro-5-oxofuran-2-acetate <=> 2-Oxo-2,3-dihydrofuran-5-acetate + CO2 (R03470, EC 4.1.1.44). Catalysed by 3-oxoadipate enol-lactonase / 4-carboxymuconolactone decarboxylase: pcaD, pcaC.
  2',3'-Cyclic AMP <=> 3'-AMP. 2',3'-Cyclic AMP + H2O <=> 3'-AMP (R03537, EC 3.1.4.16). Catalysed by 2',3'-cyclic-nucleotide 2'-phosphodiesterase / 3'-nucleotidase: M4V62_31120.
  3'-AMP <=> Adenosine. 3'-AMP + H2O <=> Adenosine + Orthophosphate (R01562, EC 3.1.3.6). Catalysed by 2',3'-cyclic-nucleotide 2'-phosphodiesterase / 3'-nucleotidase: M4V62_31120.
  2',3'-Cyclic UMP <=> 3'-UMP. 2',3'-Cyclic UMP + H2O <=> 3'-UMP (R03538, EC 3.1.4.16). Catalysed by 2',3'-cyclic-nucleotide 2'-phosphodiesterase / 3'-nucleotidase: M4V62_31120.
  3'-UMP <=> Uridine. 3'-UMP + H2O <=> Uridine + Orthophosphate (R01877, EC 3.1.3.6). Catalysed by 2',3'-cyclic-nucleotide 2'-phosphodiesterase / 3'-nucleotidase: M4V62_31120.
  Cyanate <=> Carbamate. Cyanate + H+ + HCO3- <=> CO2 + Carbamate (R03546, EC 4.2.1.104). Catalysed by cyanate lyase: cynS (M4V62_03135).
  Carbamate <=> Carbamoyl phosphate. ATP + Carbamate <=> ADP + Carbamoyl phosphate (R01395, EC 2.7.2.2, 6.3.5.5). Catalysed by carbamate kinase: M4V62_37190; carbamoyl-phosphate synthase large subunit: carB; carbamoyl-phosphate synthase small subunit: carA.
  D-Allose 6-phosphate <=> D-Allulose 6-phosphate (R09030, EC 5.3.1.6). Catalysed by ribose 5-phosphate isomerase B: M4V62_27620.
  L-Selenocysteine <=> L-Alanine + Hydrogen selenide. L-Selenocysteine + Reduced acceptor <=> Hydrogen selenide + L-Alanine + Acceptor (R03599, EC 4.4.1.16). Catalysed by cysteine desulfurase / selenocysteine lyase: M4V62_06210, M4V62_31795.
  5,6-Dihydroxyindole <=> Indole-5,6-quinone. 2 5,6-Dihydroxyindole + Oxygen <=> 2 Indole-5,6-quinone + 2 H2O (R04884, EC 1.14.18.1). Catalysed by tyrosinase: M4V62_16430.
  2-Dehydro-3-deoxy-L-fuconate <=> L-Fuconate. L-Fuconate <=> 2-Dehydro-3-deoxy-L-fuconate + H2O (R03688, EC 4.2.1.68). Catalysed by L-fuconate dehydratase: M4V62_05710.
  Aminoacetone <=> Methylglyoxal. Aminoacetone + H2O + Oxygen <=> Methylglyoxal + Ammonia + Hydrogen peroxide (R02529, EC 1.4.3.21). Catalysed by primary-amine oxidase: M4V62_10915.
  Phylloquinone <=> Phylloquinol. Phylloquinone + NADH + H+ <=> Phylloquinol + NAD+ (R03816, EC 1.6.5.2). Catalysed by NAD(P)H dehydrogenase (quinone): M4V62_02520, M4V62_38425; NAD(P)H dehydrogenase (quinone): M4V62_05850; NAD(P)H dehydrogenase (quinone): M4V62_18625.
  Glutaminyl-tRNA <=> L-Glutamyl-tRNA(Gln). Glutaminyl-tRNA + L-Glutamate + Orthophosphate + ADP <=> L-Glutamyl-tRNA(Gln) + L-Glutamine + ATP + H2O (R03905, EC 6.3.5.7). Catalysed by aspartyl-tRNA(Asn)/glutamyl-tRNA(Gln) amidotransferase subunit A: M4V62_03035, gatA (M4V62_14015), M4V62_26765; aspartyl-tRNA(Asn)/glutamyl-tRNA(Gln) amidotransferase subunit B: gatB (M4V62_14005); aspartyl-tRNA(Asn)/glutamyl-tRNA(Gln) amidotransferase subunit C: gatC (M4V62_14020).
  2',3'-Cyclic CMP <=> 3'-CMP. 2',3'-Cyclic CMP + H2O <=> 3'-CMP (R03929, EC 3.1.4.16). Catalysed by 2',3'-cyclic-nucleotide 2'-phosphodiesterase / 3'-nucleotidase: M4V62_31120.
  3'-CMP <=> Cytidine. 3'-CMP + H2O <=> Cytidine + Orthophosphate (R02370, EC 3.1.3.6). Catalysed by 2',3'-cyclic-nucleotide 2'-phosphodiesterase / 3'-nucleotidase: M4V62_31120.
  3-Hydroxyisovaleryl-CoA <=> 3-Methylcrotonyl-CoA. 3-Hydroxyisovaleryl-CoA <=> 3-Methylcrotonyl-CoA + H2O (R04137, EC 4.2.1.17). Catalysed by enoyl-CoA hydratase: M4V62_05190, M4V62_14290; 3-hydroxyacyl-CoA dehydrogenase / enoyl-CoA hydratase / 3-hydroxybutyryl-CoA epimerase: M4V62_07810.
  Globoside <=> alpha-D-Galactosyl-(1->4)-beta-D-galactosyl-(1->4)-beta-D-glucosyl-(1<->1)-ceramide. alpha-D-Galactosyl-(1->4)-beta-D-galactosyl-(1->4)-beta-D-glucosyl-(1<->1)-ceramide + N-Acetyl-D-galactosamine <=> Globoside + H2O (R04184, EC 3.2.1.52). Catalysed by hexosaminidase: M4V62_17450, M4V62_26075, M4V62_26960, M4V62_30095.
  alpha-D-Galactosyl-(1->4)-beta-D-galactosyl-(1->4)-beta-D-glucosyl-(1<->1)-ceramide <=> Lactosylceramide. alpha-D-Galactosyl-(1->4)-beta-D-galactosyl-(1->4)-beta-D-glucosyl-(1<->1)-ceramide + H2O <=> D-Galactose + Lactosylceramide (R03618, EC 3.2.1.22). Catalysed by alpha-galactosidase: M4V62_38290; alpha-galactosidase: M4V62_07565, M4V62_36785, M4V62_41160.
  (2S,3S)-3-Hydroxy-2-methylbutanoyl-CoA <=> 2-Methylacetoacetyl-CoA. (2S,3S)-3-Hydroxy-2-methylbutanoyl-CoA + NAD+ <=> 2-Methylacetoacetyl-CoA + NADH + H+ (R04203, EC 1.1.1.35). Catalysed by 3-hydroxyacyl-CoA dehydrogenase / enoyl-CoA hydratase / 3-hydroxybutyryl-CoA epimerase: M4V62_07810.
  (2S,3S)-3-Hydroxy-2-methylbutanoyl-CoA <=> 2-Methylbut-2-enoyl-CoA. (2S,3S)-3-Hydroxy-2-methylbutanoyl-CoA <=> 2-Methylbut-2-enoyl-CoA + H2O (R04204, EC 4.2.1.17). Catalysed by enoyl-CoA hydratase: M4V62_05190, M4V62_14290; 3-hydroxyacyl-CoA dehydrogenase / enoyl-CoA hydratase / 3-hydroxybutyryl-CoA epimerase: M4V62_07810.
  2-Methylbut-2-enoyl-CoA <=> (S)-2-Methylbutanoyl-CoA. (S)-2-Methylbutanoyl-CoA + Acceptor <=> 2-Methylbut-2-enoyl-CoA + Reduced acceptor (R03172, EC 1.3.8.5, 1.3.8.7). Catalysed by acyl-CoA dehydrogenase: M4V62_06700, M4V62_11625, M4V62_33350, M4V62_40600; short-chain 2-methylacyl-CoA dehydrogenase: M4V62_26990.
  O-1-Alk-1-enyl-2-acyl-sn-glycero-3-phosphoethanolamine <=> 1-Alkenyl-2-acylglycerol. O-1-Alk-1-enyl-2-acyl-sn-glycero-3-phosphoethanolamine + H2O <=> 1-Alkenyl-2-acylglycerol + Ethanolamine phosphate (R07381, EC 3.1.4.3). Catalysed by phospholipase C: M4V62_02980, M4V62_08275, M4V62_13995.
  N-Acetyl-D-galactosaminyl-(N-acetylneuraminyl)-D-galactosyl-D-glucosylceramide <=> GM3. N-Acetyl-D-galactosaminyl-(N-acetylneuraminyl)-D-galactosyl-D-glucosylceramide + H2O <=> GM3 + N-Acetyl-D-galactosamine (R04586, EC 3.2.1.52). Catalysed by hexosaminidase: M4V62_17450, M4V62_26075, M4V62_26960, M4V62_30095.
  GM3 <=> Lactosylceramide. Lactosylceramide + N-Acetylneuraminate <=> GM3 + H2O (R03491, EC 3.2.1.18). Catalysed by sialidase-1: M4V62_08710, M4V62_29680.
  3-(3-Hydroxyphenyl)propanoic acid <=> 3-(2,3-Dihydroxyphenyl)propanoate. 3-(3-Hydroxyphenyl)propanoic acid + Oxygen + NADH + H+ <=> 3-(2,3-Dihydroxyphenyl)propanoate + H2O + NAD+ (R06786, EC 1.14.13.127). Catalysed by 3-(3-hydroxy-phenyl)propionate hydroxylase: M4V62_12540.
  Phenylpropanoate <=> cis-3-(Carboxy-ethyl)-3,5-cyclo-hexadiene-1,2-diol. Phenylpropanoate + Oxygen + NADH + H+ <=> cis-3-(Carboxy-ethyl)-3,5-cyclo-hexadiene-1,2-diol + NAD+ (R06782, EC 1.14.12.19). Catalysed by 3-phenylpropionate/trans-cinnamate dioxygenase ferredoxin reductase component: M4V62_28555, M4V62_30560; 3-phenylpropionate/trans-cinnamate dioxygenase ferredoxin component: M4V62_31785, M4V62_35125.
  5-Hydroxyindoleacetaldehyde <=> 5-Hydroxyindoleacetate. 5-Hydroxyindoleacetaldehyde + NAD+ + H2O <=> 5-Hydroxyindoleacetate + H+ + NADH (R04903, EC 1.2.1.3). Catalysed by aldehyde dehydrogenase (NAD+): M4V62_17155, M4V62_20090, M4V62_29245, M4V62_33220, M4V62_36135, M4V62_40005.
  Se-Methyl-L-selenocysteine <=> Methaneselenol. Se-Methyl-L-selenocysteine + H2O <=> Pyruvate + Ammonia + Methaneselenol (R09366, EC 4.4.1.1). Catalysed by cystathionine gamma-lyase: M4V62_21830.
  L-Selenocysteine <=> L-Selenocystathionine. O-Phosphorylhomoserine + L-Selenocysteine <=> L-Selenocystathionine + Orthophosphate (R04944, EC 2.5.1.48). Catalysed by cystathionine gamma-synthase: M4V62_16920.
  L-Selenocystathionine <=> Selenohomocysteine. L-Selenocystathionine + H2O <=> Selenohomocysteine + Ammonia + Pyruvate (R04941, EC 4.4.1.13). Catalysed by cysteine-S-conjugate beta-lyase: M4V62_01040, M4V62_36060.
  Selenohomocysteine <=> L-Selenomethionine. Selenohomocysteine + 5-Methyltetrahydropteroyltri-L-glutamate <=> L-Selenomethionine + Tetrahydropteroyltri-L-glutamate (R09365, EC 2.1.1.13, 2.1.1.14). Catalysed by 5-methyltetrahydrofolate--homocysteine methyltransferase: metH; 5-methyltetrahydropteroyltriglutamate--homocysteine methyltransferase: metE.
  L-Selenomethionine <=> Methaneselenol. L-Selenomethionine + H2O <=> Methaneselenol + Ammonia + 2-Oxobutanoate (R04770, EC 4.4.1.1, 4.4.1.11). Catalysed by cystathionine gamma-lyase: M4V62_21830; methionine-gamma-lyase: M4V62_35850.
  L-Selenomethionine <=> Selenomethionyl-tRNA(Met). ATP + L-Selenomethionine + tRNA(Met) <=> AMP + Diphosphate + Selenomethionyl-tRNA(Met) (R04773, EC 6.1.1.10). Catalysed by methionyl-tRNA synthetase: metG (M4V62_21105).
  L-Selenocysteine <=> L-Selenocystathionine. O-Succinyl-L-homoserine + L-Selenocysteine <=> L-Selenocystathionine + Succinate (R04946, EC 2.5.1.48). Catalysed by cystathionine gamma-synthase: M4V62_16920.
  GA2 <=> Lactosylceramide. GA2 + H2O <=> Lactosylceramide + N-Acetyl-D-galactosamine (R03492, EC 3.2.1.52). Catalysed by hexosaminidase: M4V62_17450, M4V62_26075, M4V62_26960, M4V62_30095.
  2',3'-Cyclic GMP <=> Guanosine 3'-phosphate. 2',3'-Cyclic GMP + H2O <=> Guanosine 3'-phosphate (R05135, EC 3.1.4.16). Catalysed by 2',3'-cyclic-nucleotide 2'-phosphodiesterase / 3'-nucleotidase: M4V62_31120.
  Guanosine 3'-phosphate <=> Guanosine. Guanosine 3'-phosphate + H2O <=> Guanosine + Orthophosphate (R02148, EC 3.1.3.6). Catalysed by 2',3'-cyclic-nucleotide 2'-phosphodiesterase / 3'-nucleotidase: M4V62_31120.
  trans-3-Chloroacrylic acid <=> trans-3-Chloroallyl aldehyde. trans-3-Chloroallyl aldehyde + H2O <=> trans-3-Chloroacrylic acid + 2 H+ (R05237, EC 1.2.1.3). Catalysed by aldehyde dehydrogenase (NAD+): M4V62_17155, M4V62_20090, M4V62_29245, M4V62_33220, M4V62_36135, M4V62_40005.
  trans-3-Chloroallyl aldehyde <=> trans-3-Chloro-2-propene-1-ol. trans-3-Chloro-2-propene-1-ol + NAD+ <=> trans-3-Chloroallyl aldehyde + NADH + H+ (R05233, EC 1.1.1.1). Catalysed by S-(hydroxymethyl)glutathione dehydrogenase / alcohol dehydrogenase: M4V62_29385, M4V62_33225; acetaldehyde dehydrogenase / alcohol dehydrogenase: adhE; alcohol dehydrogenase, propanol-preferring: M4V62_05135.
  trans-3-Chloro-2-propene-1-ol <=> trans-1,3-Dichloropropene. trans-1,3-Dichloropropene + H2O <=> trans-3-Chloro-2-propene-1-ol + Hydrochloric acid (R05367, EC 3.8.1.5). Catalysed by haloalkane dehalogenase: M4V62_41630.
  cis-3-Chloroacrylic acid <=> cis-3-Chloroallyl aldehyde. cis-3-Chloroallyl aldehyde + H2O <=> cis-3-Chloroacrylic acid + 2 H+ (R05238, EC 1.2.1.3). Catalysed by aldehyde dehydrogenase (NAD+): M4V62_17155, M4V62_20090, M4V62_29245, M4V62_33220, M4V62_36135, M4V62_40005.
  cis-3-Chloroallyl aldehyde <=> cis-3-Chloro-2-propene-1-ol. cis-3-Chloro-2-propene-1-ol + NAD+ <=> cis-3-Chloroallyl aldehyde + NADH + H+ (R05234, EC 1.1.1.1). Catalysed by S-(hydroxymethyl)glutathione dehydrogenase / alcohol dehydrogenase: M4V62_29385, M4V62_33225; acetaldehyde dehydrogenase / alcohol dehydrogenase: adhE; alcohol dehydrogenase, propanol-preferring: M4V62_05135.
  cis-3-Chloro-2-propene-1-ol <=> cis-1,3-Dichloropropene. cis-1,3-Dichloropropene + H2O <=> cis-3-Chloro-2-propene-1-ol + Hydrochloric acid (R05368, EC 3.8.1.5). Catalysed by haloalkane dehalogenase: M4V62_41630.
  Chloroacetic acid <=> Chloroacetaldehyde. Chloroacetaldehyde + NAD+ + H2O <=> Chloroacetic acid + NADH + H+ (R05286, EC 1.2.1.3). Catalysed by aldehyde dehydrogenase (NAD+): M4V62_17155, M4V62_20090, M4V62_29245, M4V62_33220, M4V62_36135, M4V62_40005.
  2-Chloroethanol <=> 1,2-Dichloroethane. 1,2-Dichloroethane + H2O <=> 2-Chloroethanol + Hydrochloric acid (R05284, EC 3.8.1.5). Catalysed by haloalkane dehalogenase: M4V62_41630.
  Chloroacetic acid <=> Glycolate. Chloroacetic acid + H2O <=> Glycolate + Hydrochloric acid (R05287, EC 3.8.1.2). Catalysed by 2-haloacid dehalogenase: M4V62_41535.
  Adipate semialdehyde <=> Adipate. Adipate semialdehyde + NADP+ + H2O <=> Adipate + NADPH + H+ (R05099, EC 1.2.1.4). Catalysed by NADP-dependent aldehyde dehydrogenase: M4V62_32055.
  cis-2-Chloro-4-carboxymethylenebut-2-en-1,4-olide <=> 2-Chloromaleylacetate. cis-2-Chloro-4-carboxymethylenebut-2-en-1,4-olide + H2O <=> 2-Chloromaleylacetate (R05511, EC 3.1.1.45). Catalysed by carboxymethylenebutenolidase: M4V62_01760.
  Cobalt-precorrin 3 <=> Cobalt-precorrin 4. Cobalt-precorrin 3 + S-Adenosyl-L-methionine <=> Cobalt-precorrin 4 + S-Adenosyl-L-homocysteine (R05809, EC 2.1.1.131). Catalysed by precorrin-2 C20-methyltransferase / precorrin-3B C17-methyltransferase: M4V62_02100.
  L-Allothreonine <=> Glycine. L-Allothreonine <=> Glycine + Acetaldehyde (R06171, EC 4.1.2.48). Catalysed by threonine aldolase: M4V62_36720.
  (R,R)-Tartaric acid <=> 2-Hydroxy-3-oxosuccinate. (R,R)-Tartaric acid + NAD+ <=> 2-Hydroxy-3-oxosuccinate + NADH + H+ (R06180, EC 1.1.1.93). Catalysed by tartrate dehydrogenase/decarboxylase / D-malate dehydrogenase: M4V62_01260.
  (R)-Lipoate <=> Lipoyl-AMP. ATP + (R)-Lipoate <=> Diphosphate + Lipoyl-AMP (R07770, EC 6.3.1.20). Catalysed by lipoate---protein ligase: M4V62_09305.
  4-Fluoromuconolactone <=> 2-Maleylacetate. 4-Fluoromuconolactone + H2O <=> 2-Maleylacetate + Hydrofluoric acid (R08121, EC 3.1.1.45). Catalysed by carboxymethylenebutenolidase: M4V62_01760.
  1D-chiro-Inositol <=> 1-Keto-D-chiro-inositol. 1D-chiro-Inositol + NAD+ <=> 1-Keto-D-chiro-inositol + NADH + H+ (R09951, EC 1.1.1.369). Catalysed by myo-inositol 2-dehydrogenase / D-chiro-inositol 1-dehydrogenase: M4V62_01660, M4V62_09840.
  Linamarin <=> Acetone cyanohydrin. Linamarin + H2O <=> Acetone cyanohydrin + beta-D-Glucose (R10040, EC 3.2.1.21). Catalysed by beta-glucosidase: M4V62_06195, M4V62_08300, M4V62_09540, M4V62_28860, M4V62_37470, M4V62_37535, M4V62_41420; beta-glucosidase: M4V62_00360, M4V62_09515, M4V62_16195, M4V62_26890, M4V62_28125, M4V62_38790.
  (S)-2-Aminobutanoate <=> 2-Oxobutanoate. (S)-2-Aminobutanoate + 2-Oxoglutarate <=> 2-Oxobutanoate + L-Glutamate (R10991, EC 2.6.1.42). Catalysed by branched-chain amino acid aminotransferase: M4V62_13820, M4V62_34360.
  (S)-2-Aminobutanoate <=> gamma-L-Glutamyl-L-2-aminobutyrate. ATP + L-Glutamate + (S)-2-Aminobutanoate <=> ADP + Orthophosphate + gamma-L-Glutamyl-L-2-aminobutyrate (R10993, EC 6.3.2.2). Catalysed by glutamate---cysteine ligase: egtA.
  (R)-Lipoate <=> Enzyme N6-(lipoyl)lysine. ATP + (R)-Lipoate + [Lipoyl-carrier protein]-L-lysine <=> Protein N6-(lipoyl)lysine + AMP + Diphosphate (R11143, EC 6.3.1.20). Catalysed by lipoate---protein ligase: M4V62_09305.
  (R)-Lipoate <=> Lipoylprotein. ATP + (R)-Lipoate + Glycine cleavage system H <=> Lipoylprotein + AMP + Diphosphate (R12433, EC 6.3.1.20). Catalysed by lipoate---protein ligase: M4V62_09305.
  Dihydrolipoate <=> Dihydrolipoyl-AMP. ATP + Dihydrolipoate <=> Dihydrolipoyl-AMP + Diphosphate (R12434). Catalysed by lipoate---protein ligase: M4V62_09305.
  Bilirubin <=> Biliverdin. Bilirubin + Oxidised coenzyme F420-(gamma-Glu)n <=> Biliverdin + Reduced coenzyme F420-(gamma-Glu)n (R12481, EC 1.3.98.-). Catalysed by F420H(2)-dependent biliverdin reductase: M4V62_20825, M4V62_41625.
  Daidzin <=> Daidzein. Daidzin + H2O <=> Daidzein + beta-D-Glucose (R13051, EC 3.2.1.21). Catalysed by beta-glucosidase: M4V62_06195, M4V62_08300, M4V62_09540, M4V62_28860, M4V62_37470, M4V62_37535, M4V62_41420; beta-glucosidase: M4V62_00360, M4V62_09515, M4V62_16195, M4V62_26890, M4V62_28125, M4V62_38790.
  Acyl-[acyl-carrier protein] + Malonyl-[acyl-carrier protein] <=> 3-Oxoacyl-[acyl-carrier protein] + CO2 + Acyl-carrier protein (R02768, EC 2.3.1.179). Catalysed by 3-oxoacyl-[acyl-carrier-protein] synthase II: fabF, M4V62_39450, M4V62_41935.
  1,3,4,6-Tetrachloro-1,4-cyclohexadiene + H2O <=> 2,4,5-Trichloro-2,5-cyclohexadiene-1-ol + Hydrochloric acid (R05369, EC 3.8.1.5). Catalysed by haloalkane dehalogenase: M4V62_41630.
  2,4,5-Trichloro-2,5-cyclohexadiene-1-ol + H2O <=> 2,5-Dichloro-2,5-cyclohexadiene-1,4-diol + Hydrochloric acid (R05370, EC 3.8.1.5). Catalysed by haloalkane dehalogenase: M4V62_41630.

## Other genes on the map
  M4V62_24890: fatty acid desaturase [K00507; EC 1.14.19.1]
  M4V62_38685: fatty acid desaturase [K00507; EC 1.14.19.1]
  M4V62_41805: acyl-CoA desaturase [K00507; EC 1.14.19.1]
  atpB (M4V62_14880): F0F1 ATP synthase subunit A [K02108]
  M4V62_14870: F0F1 ATP synthase subunit B [K02109]
  atpE (M4V62_14875): ATP synthase F0 subunit C [K02110]
  atpA (M4V62_14860): F0F1 ATP synthase subunit alpha [K02111; EC 7.1.2.2, 7.2.2.1]
  atpD (M4V62_14850): F0F1 ATP synthase subunit beta [K02112; EC 7.1.2.2, 7.2.2.1]
  M4V62_14865: F0F1 ATP synthase subunit delta [K02113]
  M4V62_14845: F0F1 ATP synthase subunit epsilon [K02114]
  M4V62_14855: F0F1 ATP synthase subunit gamma [K02115]
  ctaD (M4V62_30305): cytochrome c oxidase subunit I [K02274; EC 7.1.1.9]
  coxB (M4V62_30300): cytochrome c oxidase subunit II [K02275; EC 7.1.1.9]
  M4V62_30325: heme-copper oxidase subunit III [K02276; EC 7.1.1.9]
  nagB (M4V62_15410): glucosamine-6-phosphate deaminase [K02564; EC 3.5.99.6]
  M4V62_30655: penicillin-binding protein 2 [K03587; EC 3.4.16.4]
  M4V62_02670: FAD-dependent oxidoreductase [K03885; EC 1.6.5.9]
  M4V62_22200: FAD-dependent oxidoreductase [K03885; EC 1.6.5.9]
  M4V62_22715: NAD(P)/FAD-dependent oxidoreductase [K03885; EC 1.6.5.9]
  M4V62_25090: NAD(P)/FAD-dependent oxidoreductase [K03885; EC 1.6.5.9]
  M4V62_36520: NAD(P)/FAD-dependent oxidoreductase [K03885; EC 1.6.5.9]
  M4V62_30330: c-type cytochrome [K03889; EC 7.1.1.8]
  M4V62_30335: Rieske (2Fe-2S) protein [K03890; EC 7.1.1.8]
  M4V62_08390: cytochrome bc complex cytochrome b subunit [K03891; EC 7.1.1.8]
  M4V62_30340: cytochrome bc complex cytochrome b subunit [K03891; EC 7.1.1.8]
  M4V62_15080: penicillin-binding transpeptidase domain-containing protein [K05364]
  M4V62_21435: penicillin-binding protein 2 [K05364]
  M4V62_23115: penicillin-binding protein 2 [K05364]
  M4V62_32025: penicillin-binding transpeptidase domain-containing protein [K05364]
  M4V62_16585: transglycosylase domain-containing protein [K05366; EC 2.4.99.28, 3.4.16.4]
  mrdA (M4V62_27765): penicillin-binding protein 2 [K05515; EC 3.4.16.4]
  M4V62_17560: DUF5136 domain-containing protein [K07258; EC 3.4.16.4]
  M4V62_21200: serine hydrolase [K07258; EC 3.4.16.4]
  M4V62_24355: D-alanyl-D-alanine carboxypeptidase [K07258; EC 3.4.16.4]
  M4V62_38415: serine hydrolase [K07258; EC 3.4.16.4]
  dacB (M4V62_20035): D-alanyl-D-alanine carboxypeptidase/D-alanyl-D-alanine-endopeptidase [K07259; EC 3.4.16.4, 3.4.21.-]
  dacB (M4V62_25895): D-alanyl-D-alanine carboxypeptidase/D-alanyl-D-alanine-endopeptidase [K07259; EC 3.4.16.4, 3.4.21.-]
  M4V62_41770: M15 family metallopeptidase [K07260; EC 3.4.17.14]
  M4V62_00660: lysine N(6)-hydroxylase/L-ornithine N(5)-oxygenase family protein [K10531; EC 1.14.13.195, 1.14.13.196]
  M4V62_17935: DoxX family protein [K16937; EC 1.8.5.2]
  M4V62_20560: DoxX family membrane protein [K16937; EC 1.8.5.2]
  M4V62_39645: hypothetical protein [K16937; EC 1.8.5.2]
  M4V62_19150: C45 family peptidase [K19200]
  M4V62_30010: haloacid dehalogenase-like hydrolase [K21830; EC 3.1.3.75]
  M4V62_00300: acyl-CoA desaturase [K22769; EC 1.14.19.-]
  M4V62_05125: acyl-CoA desaturase [K22769; EC 1.14.19.-]
  M4V62_00295: ferredoxin reductase [K22770]
  M4V62_05130: ferredoxin reductase [K22770]
  M4V62_30310: cytochrome c oxidase subunit 4 [K27109; EC 7.1.1.9]

This pathway is Metabolic pathways - Streptomyces durmitorensis.
KEGG pathway sdur01100

## Modules complete in this genome
  Valine/isoleucine biosynthesis, pyruvate => valine / 2-oxobutanoate => isoleucine (M00019)
  Serine biosynthesis, glycerate-3P => serine (M00020)
  GABA (gamma-Aminobutyrate) shunt (M00027)
  Riboflavin biosynthesis, plants and bacteria, GTP => riboflavin/FMN/FAD (M00125)
  C10-C20 isoprenoid biosynthesis, bacteria (M00364)
  C10-C20 isoprenoid biosynthesis, archaea (M00365)
  Histidine biosynthesis, PRPP => histidine (M00026)
  Ornithine biosynthesis, glutamate => ornithine (M00028)
  Methionine degradation (M00035)
  De novo purine biosynthesis, PRPP + glutamine => IMP (M00048)
  Adenine ribonucleotide biosynthesis, IMP => ADP,ATP (M00049)
  Guanine ribonucleotide biosynthesis, IMP => GDP,GTP (M00050)
  Pyrimidine ribonucleotide biosynthesis, UMP => UDP/UTP,CDP/CTP (M00052)
  Ectoine biosynthesis, aspartate => ectoine (M00033)
  Deoxyribonucleotide biosynthesis, ADP/GDP/CDP/UDP => dATP/dGTP/dCTP/dUTP (M00053)
  beta-Oxidation, acyl-CoA synthesis (M00086)
  Cysteine biosynthesis, homocysteine + serine => cysteine (M00338)
  NADH:quinone oxidoreductase, prokaryotes (M00144)
  Succinate dehydrogenase, prokaryotes (M00149)
  Citrate cycle, first carbon oxidation, oxaloacetate => 2-oxoglutarate (M00010)
  Citrate cycle, second carbon oxidation, 2-oxoglutarate => oxaloacetate (M00011)
  Glyoxylate cycle (M00012)
  Glycolysis, core module involving three-carbon compounds (M00002)
  Gluconeogenesis, oxaloacetate => fructose-6P (M00003)
  Pentose phosphate pathway (Pentose phosphate cycle) (M00004)
  PRPP biosynthesis, ribose-5P => PRPP (M00005)
  Pentose phosphate pathway, oxidative phase, glucose-6P => ribulose-5P (M00006)
  Glycolysis (Embden-Meyerhof pathway), glucose => pyruvate (M00001)
  NAD biosynthesis, aspartate => quinolinate => NAD (M00115)
  Pantothenate biosynthesis, valine/L-aspartate => pantothenate (M00119)
  Pentose phosphate pathway, non-oxidative phase, fructose-6P => ribose-5P (M00007)
  Citrate cycle (TCA cycle, Krebs cycle) (M00009)
  Proline biosynthesis, glutamate => proline (M00015)
  Lysine biosynthesis, succinyl-DAP pathway, aspartate => lysine (M00016)
  Methionine biosynthesis, aspartate => homoserine => methionine (M00017)
  Threonine biosynthesis, aspartate => homoserine => threonine (M00018)
  Coenzyme A biosynthesis, pantothenate => CoA (M00120)
  Cobalamin biosynthesis, cobyrinate a,c-diamide => cobalamin (M00122)
  Biotin biosynthesis, pimeloyl-ACP/CoA => biotin (M00123)
  C5 isoprenoid biosynthesis, non-mevalonate pathway (M00096)
  Propanoyl-CoA metabolism, propanoyl-CoA => succinyl-CoA (M00741)
  Assimilatory sulfate reduction, sulfate => H2S (M00176)
  Purine degradation, xanthine => urea (M00546)
  Cytochrome bc1 complex respiratory unit (M00151)
  Cytochrome c oxidase, prokaryotes (M00155)
  Betaine biosynthesis, choline => betaine (M00555)
  Glycine cleavage system (M00621)
  Galactose degradation, Leloir pathway, galactose => alpha-D-glucose-1P (M00632)
  UDP-Gal biosynthesis, Gal => UDP-Gal (M00554)
  Dissimilatory nitrate reduction, nitrate => ammonia (M00530)
  Isoleucine biosynthesis, threonine => 2-oxobutanoate => isoleucine (M00570)
  F-type ATPase, prokaryotes and chloroplasts (M00157)
  Phosphate acetyltransferase-acetate kinase pathway, acetyl-CoA => acetate (M00579)
  Leucine biosynthesis, 2-oxoisovalerate => 2-oxoisocaproate (M00432)
  CAM (Crassulacean acid metabolism), dark (M00168)
  Pyruvate oxidation, pyruvate => acetyl-CoA (M00307)
  beta-Oxidation (M00087)
  Phosphatidylethanolamine (PE) biosynthesis, PA => PS => PE (M00093)
  Arginine biosynthesis, ornithine => arginine (M00844)
  Siroheme biosynthesis, glutamyl-tRNA => siroheme (M00846)
  Lipoic acid biosynthesis, plants and bacteria, octanoyl-ACP => dihydrolipoyl-E2/H (M00881)
  Pyrimidine deoxyribonucleotide biosynthesis, UDP => dTTP (M00938)
  Betaine degradation, bacteria, betaine => pyruvate (M00975)
  Proline degradation, proline => glutamate (M00970)
  Proline metabolism (M00972)
  Heme biosynthesis, bacteria, glutamyl-tRNA => coproporphyrin III => heme (M00926)
  UDP-GlcNAc biosynthesis, prokaryotes, Fru-6P => UDP-GlcNAc (M00909)
  Adenine ribonucleotide degradation, AMP => Urate (M00958)
  Pyridoxal phosphate biosynthesis, R5P + glyceraldehyde-3P + glutamine => pyridoxal-P (M00916)
  Thiamine salvage pathway, HMP/HET => TMP (M00899)
  Menaquinone biosynthesis, futalosine pathway (M00930)
  UDP-MurNAc biosynthesis, Fru-6P => UDP-MurNAc (M00995)
  Ornithine-ammonia cycle (M00978)
  GDP-Man biosynthesis, Fru-6P => GDP-Man (M01000)

## Related pathways
  Glycolysis / Gluconeogenesis; Citrate cycle (TCA cycle); Pentose phosphate pathway; Pentose and glucuronate interconversions; Fructose and mannose metabolism; Galactose metabolism; Ascorbate and aldarate metabolism; Fatty acid biosynthesis; Fatty acid degradation; Ubiquinone and other terpenoid-quinone biosynthesis; Oxidative phosphorylation; Arginine biosynthesis; Purine metabolism; Pyrimidine metabolism; Alanine, aspartate and glutamate metabolism; Glycine, serine and threonine metabolism; Monobactam biosynthesis; Cysteine and methionine metabolism; Valine, leucine and isoleucine degradation; Valine, leucine and isoleucine biosynthesis; Lysine biosynthesis; Lysine degradation; Penicillin and cephalosporin biosynthesis; Arginine and proline metabolism; Carbapenem biosynthesis; Histidine metabolism; Tyrosine metabolism; Phenylalanine metabolism; Chlorocyclohexane and chlorobenzene degradation; Benzoate degradation; Fluorobenzoate degradation; Tryptophan metabolism; Phenylalanine, tyrosine and tryptophan biosynthesis; Novobiocin biosynthesis; Phenazine biosynthesis; beta-Alanine metabolism; Taurine and hypotaurine metabolism; Phosphonate and phosphinate metabolism; Selenocompound metabolism; Cyanoamino acid metabolism; D-Amino acid metabolism; Glutathione metabolism; Starch and sucrose metabolism; Other glycan degradation; Other types of O-glycan biosynthesis; Mannose type O-glycan biosynthesis; Amino sugar and nucleotide sugar metabolism; Streptomycin biosynthesis; Polyketide sugar unit biosynthesis; Acarbose and validamycin biosynthesis; O-Antigen nucleotide sugar biosynthesis; O-Antigen repeat unit biosynthesis; Exopolysaccharide biosynthesis; Peptidoglycan biosynthesis; Teichoic acid biosynthesis; Glycerolipid metabolism; Inositol phosphate metabolism; Glycerophospholipid metabolism; Ether lipid metabolism; alpha-Linolenic acid metabolism; Sphingolipid metabolism; Pyruvate metabolism; Toluene degradation; Chloroalkane and chloroalkene degradation; Naphthalene degradation; Aminobenzoate degradation; Glyoxylate and dicarboxylate metabolism; Nitrotoluene degradation; Propanoate metabolism; Styrene degradation; Butanoate metabolism; C5-Branched dibasic acid metabolism; One carbon pool by folate; Methane metabolism; Carbon fixation by Calvin cycle; Other carbon fixation pathways; Thiamine metabolism; Riboflavin metabolism; Vitamin B6 metabolism; Nicotinate and nicotinamide metabolism; Pantothenate and CoA biosynthesis; Biotin metabolism; Lipoic acid metabolism; Folate biosynthesis; Porphyrin metabolism; Terpenoid backbone biosynthesis; Carotenoid biosynthesis; Pinene, camphor and geraniol degradation; Sesquiterpenoid and triterpenoid biosynthesis; Nitrogen metabolism; Sulfur metabolism; Caprolactam degradation; Degradation of flavonoids; Steroid degradation; Biosynthesis of various antibiotics; Biosynthesis of various plant secondary metabolites; Biosynthesis of unsaturated fatty acids; Biosynthesis of siderophore group nonribosomal peptides; Biosynthesis of vancomycin group antibiotics; Biosynthesis of type II polyketide backbone; Biosynthesis of type II polyketide products; Biosynthesis of enediyne antibiotics
